Anthocyanin biosynthesis in Clostridioides difficile BI1
Subsystem of Clostridium_difficile_BI1_SEED_model (emmamglass/reconstructor), a genome-scale metabolic model of Clostridioides difficile BI1. It holds 6 reactions and 1 gene.
The model file names no subsystems; reactions are grouped by the subsystem or pathway that their identifiers have in BiGG, VMH, KEGG or MetaCyc, so a group may be only a fragment of its pathway.

1. hydroxycinnamoyl CoA anthocyanidin 3 5 diglucoside 5 O glucoside 6 O hydroxycinnamoyltransferase (rxn07670_c0), EC 2.3.1.153
   4-Coumaroyl-CoA + Pelargonin <=> CoA + Pelargonidin 3-O-beta-D-glucoside 5-O-(6-coumaroyl-beta-D-glucoside)  (cytosol_0)
   Genes: fig|699034.5.peg.3535

2. hydroxycinnamoyl CoA anthocyanidin 3 5 diglucoside 5 O glucoside 6 O hydroxycinnamoyltransferase (rxn07721_c0), EC 2.3.1.153
   Caffeoyl-CoA + Cyanin <=> CoA + Cyanidin 3-glucoside 5-caffeoylglucoside  (cytosol_0)
   Genes: fig|699034.5.peg.3535

3. hydroxycinnamoyl CoA anthocyanidin 3 5 diglucoside 5 O glucoside 6 O hydroxycinnamoyltransferase (rxn07734_c0), EC 2.3.1.153
   Caffeoyl-CoA + Delphin <=> CoA + Delphinidin 3-glucoside 5-caffoyl-glucoside  (cytosol_0)
   Genes: fig|699034.5.peg.3535

4. hydroxycinnamoyl CoA anthocyanidin 3 5 diglucoside 5 O glucoside 6 O hydroxycinnamoyltransferase (rxn07673_c0), EC 2.3.1.153
   4-Coumaroyl-CoA + Delphin <=> CoA + Delphinidin 3-O-beta-D-glucoside 5-O-(6-coumaroyl-beta-D-glucoside)  (cytosol_0)
   Genes: fig|699034.5.peg.3535

5. hydroxycinnamoyl CoA anthocyanidin 3 5 diglucoside 5 O glucoside 6 O hydroxycinnamoyltransferase (rxn07720_c0), EC 2.3.1.153
   Caffeoyl-CoA + Pelargonin <=> CoA + Pelargonidin 3-glucoside 5-caffeoylglucoside  (cytosol_0)
   Genes: fig|699034.5.peg.3535

6. hydroxycinnamoyl CoA anthocyanidin 3 5 diglucoside 5 O glucoside 6 O hydroxycinnamoyltransferase (rxn07672_c0), EC 2.3.1.153
   4-Coumaroyl-CoA + Cyanin <=> CoA + Cyanidin 3-O-beta-D-glucoside 5-O-(6-coumaroyl-beta-D-glucoside)  (cytosol_0)
   Genes: fig|699034.5.peg.3535